One subsystem of iAK888 (pwendering/respiration_modelling), a genome-scale metabolic model of an organism or community that the file does not name: 26 reactions and 35 genes.

reaction | equation | compartment | EC | gene rule | PMID
glutaminase | H2O + L-glutamine => L-glutamate + Ammonia | cytoplasm | - | SPLC1_S051190 or SPLC1_S041510 | -
glutamate racemase | L-glutamate <=> D-glutamate | cytoplasm | 5.1.1.3 | SPLC1_S102740 | -
UDP-N-acetylmuramoylalanine-D-glutamate ligase | ATP + D-glutamate + UDP-N-acetylmuramoyl-L-alanine => ADP + H+ + phosphate + UDP-N-acetylmuramoyl-L-alanyl-D-glutamate | cytoplasm | 6.3.2.9 | SPLC1_S220030 | -
aspartate aminotransferase | alpha-ketoglutarate + L-aspartate <=> oxaloacetate + L-glutamate | cytoplasm | 2.6.1.1 | SPLC1_S530150 | -
delta-1-pyrroline-5-carboxylate dehydrogenase | H2O + NADP+ + L-glutamate-gamma-semialdehyde => 2 H+ + NADPH + L-glutamate | cytoplasm | 1.2.1.88 | SPLC1_S530100 | -
carbamoyl-phosphate synthase small chain | 2 ATP + H2O + HCO3- + L-glutamine => 2 ADP + H+ + phosphate + L-glutamate + carbamoyl-phosphate | cytoplasm | 6.3.5.5 | SPLC1_S206640 and SPLC1_S500230 | -
aspartate carbamoyltransferase catalytic chain | carbamoyl-phosphate + L-aspartate => H+ + phosphate + N-carbamoyl-L-aspartate | cytoplasm | 2.1.3.2 | SPLC1_S550850 | -
amidophosphoribosyltransferase | H2O + 5-phosphoribosyl-1-pyrophosphate + L-glutamine => diphosphate + L-glutamate + 5-phospho-beta-D-ribosyl-amine | cytoplasm | 2.4.2.14 | SPLC1_S205470 | -
Aspartoacylase | H2O + N-Acetyl-L-aspartate => acetate + L-asparagine | cytoplasm | 3.5.1.15 | SPLC1_S500840 | -
asparaginase | H2O + L-asparagine => Ammonia + L-aspartate | cytoplasm | 3.5.1.1 | SPLC1_S205080 or SPLC1_S011950 | -
L-aspartate oxidase | H2O + O2 + L-aspartate => oxaloacetate + H2O2 + Ammonia | cytoplasm | 1.4.3.16 | SPLC1_S202450 | -
L-aspartate oxidase | O2 + L-aspartate => H+ + H2O2 + iminoaspartate | cytoplasm | 1.4.3.16 | SPLC1_S202450 | -
aspartate racemase | H+ + L-aspartate => D-aspartate | cytoplasm | 5.1.1.13 | SPLC1_S550480 | -
argininosuccinate synthase | ATP + L-aspartate + citrulline => H+ + AMP + diphosphate + L-arginino-succinate | cytoplasm | 6.3.4.5 | SPLC1_S540390 | -
L-argininosuccinate lyase | L-arginino-succinate => fumarate + L-arginine | cytoplasm | 4.3.2.1 | SPLC1_S531320 | -
adenylosuccinate synthetase | GTP + L-aspartate + IMP => 2 H+ + phosphate + GDP + adenylo-succinate | cytoplasm | 6.3.4.4 | SPLC1_S103260 | -
adenylosuccinate lyase (dcamp) | adenylo-succinate => fumarate + AMP | cytoplasm | 4.3.2.2 | SPLC1_S034030 | -
asparagine synthetase | ATP + H2O + L-glutamine + L-aspartate => H+ + AMP + diphosphate + L-glutamate + L-asparagine | cytoplasm | 6.3.5.4 | SPLC1_S130940 or SPLC1_S090270 or SPLC1_S130940 | -
aspartate 1-decarboxylase | H+ + L-aspartate => beta-alanine | cytoplasm | 4.1.1.11 | SPLC1_S543360 | -
phosphoglycerate dehydrogenase | NAD+ + 3-phosphoglycerate => H+ + NADH + 3-phospho-hydroxypyruvate | cytoplasm | 1.1.1.95 | SPLC1_S240360 | -
cysteine desulfrase | L-cysteine => L-alanine + [Enzyme]-S-sulfanylcysteine | cytoplasm | 2.8.1.7 | SPLC1_S030940 or SPLC1_S101340 or SPLC1_S204600 or SPLC1_S205650 or SPLC1_S208850 or SPLC1_S208880 or SPLC1_S533310 | -
UDP-N-acetylmuramate-alanine ligase | ATP + UDP-N-acetylmuramate + L-alanine => ADP + H+ + phosphate + UDP-N-acetylmuramoyl-L-alanine | cytoplasm | 6.3.2.8 | SPLC1_S532120 | -
alanine racemase | L-alanine <=> D-alanine | cytoplasm | 5.1.1.1 | SPLC1_S081950 | -
D-alanine-D-alanine ligase | ATP + 2 D-alanine => ADP + H+ + phosphate + D-alanyl-D-alanine | cytoplasm | 6.3.2.4 | SPLC1_S202810 | -
D-ala-D-ala dipeptidase | H2O + D-alanyl-D-alanine <=> 2 D-alanine | cytoplasm | 3.4.13.22 | SPLC1_S034040 | -
alanine dehydrogenase | H2O + NAD+ + L-alanine <=> NADH + pyruvate + Ammonia | cytoplasm | 1.4.1.1 | SPLC1_S530420 | -

Genes: SPLC1_S051190, SPLC1_S041510, SPLC1_S102740, SPLC1_S532120, SPLC1_S220030, SPLC1_S530100, SPLC1_S206640, SPLC1_S500230, SPLC1_S205470, SPLC1_S530150, SPLC1_S202450, SPLC1_S550480, SPLC1_S540390, SPLC1_S531320, SPLC1_S103260, SPLC1_S034030, SPLC1_S205080, SPLC1_S011950, SPLC1_S130940, SPLC1_S090270, SPLC1_S500840, SPLC1_S550850, SPLC1_S240360, SPLC1_S081950, SPLC1_S202810, SPLC1_S034040, SPLC1_S530420, SPLC1_S543360, SPLC1_S030940, SPLC1_S101340, SPLC1_S204600, SPLC1_S205650, SPLC1_S208850, SPLC1_S208880, SPLC1_S533310

Subsystem: Alanine, aspartate, and glutamate metabolism